One subsystem of blankName (saracardoso/Metabolic_Models), a genome-scale metabolic model of Homo sapiens: 3 reactions and 2 genes.

reaction | equation | compartment | EC | gene rule | PMID
MAR08613 | 2 aquacob(III)alamin + NADH => 2 cob(II)alamin + H+ + 2 H2O + NAD+ | cytosol | - | - | -
MAR08615 | cob(II)alamin + NADH <=> cob(I)alamin + H+ + NAD+ | mitochondria | 2.5.1.17 | MMAB or MMAA | -
MAR08616 | ATP + cob(I)alamin + H+ <=> cobamide-coenzyme + triphosphate | mitochondria | 2.5.1.17 | MMAB or MMAA | -

Genes: MMAB, MMAA

Subsystem: Vitamin B12 metabolism